One subsystem of AGORA2 Enterococcus faecium 1141733, a genome-scale metabolic model of Enterococcus faecium 1141733, version 2.01: 3 reactions and 5 genes.

reaction | equation | compartment | EC | gene rule | PMID
Superoxide Dismutase | 2 H+ + 2 superoxide -> Hydrogen peroxide + O2 | cytosol | 1.15.1.1 | EFSG_RS16325 | -
hydrogen peroxide reductase (thioredoxin) | Hydrogen peroxide + Reduced thioredoxin -> 2 H2O + Oxidized thioredoxin | cytosol | 1.11.1.7 | WP_002292093.1 or EFSG_RS07410 | -
Hydrogen-Peroxide:Hydrogen-Peroxide Oxidoreductase Ec:1.11.1.6 | 2 Hydrogen peroxide -> 2 H2O + O2 | cytosol | 1.11.1.6 | (EFSG_RS06315 or EFSG_RS18840) or (EFSG_RS18840 or EFSG_RS06315) | -

Subsystem: ROS detoxification